Valine, leucine and isoleucine degradation in an organism or community that the file does not name
Subsystem of Bifidobacterium_6 (cgj-tang/MAMBO_MCMC_run), a genome-scale metabolic model of an organism or community that the file does not name. It holds 3 reactions and 1 gene.
The model file names no subsystems; reactions are grouped by the subsystem or pathway that their identifiers have in BiGG, VMH, KEGG or MetaCyc, so a group may be only a fragment of its pathway.

- 2-Oxoglutarate + L-Leucine <=> L-Glutamate + 4MOP in the cytosol_0. L-Leucine:2-oxoglutarate aminotransferase (EC 2.6.1.42, 2.6.1.6, 2.6.1.67), encoded by kb|g.26958.CDS.20.
- 2-Oxoglutarate + L-Isoleucine <=> L-Glutamate + 3MOP in the cytosol_0. L-Isoleucine:2-oxoglutarate aminotransferase (EC 2.6.1.42), encoded by kb|g.26958.CDS.20.
- 2-Oxoglutarate + L-Valine <=> L-Glutamate + 3-Methyl-2-oxobutanoate in the cytosol_0. L-Valine:2-oxoglutarate aminotransferase (EC 2.6.1.42, 2.6.1.6), encoded by kb|g.26958.CDS.20.